One subsystem of AGORA2 Dorea formicigenerans ATCC 27755, a genome-scale metabolic model of Dorea formicigenerans ATCC 27755, version 2.01: 102 reactions and 11 genes.

1. 3-oxoacyl-[acyl-carrier-protein] synthase (n-C10:0), EC 2.3.1.41
   H+ + Malonyl-[acyl-carrier protein] + Octanoyl-ACP (n-C8:0ACP) → 3-Oxodecanoyl-[acyl-carrier protein] + acyl carrier protein + CO2  (cytosol)
   Genes: g.1356.peg.615 and g.1356.peg.504

2. 3-oxoacyl-[acyl-carrier-protein] reductase (n-C10:0), EC 1.1.1.100
   3-Oxodecanoyl-[acyl-carrier protein] + H+ + NADPH ⇌ (R)-3-Hydroxydecanoyl-[acyl-carrier protein] + NADP+  (cytosol)
   Genes: g.1356.peg.2855 or g.1356.peg.2944 or g.1356.peg.245 or g.1356.peg.704

3. 10-methyl-undecanoyl-ACPmalonyl-[acyl-carrier-protein] C-acyltransferase (decarboxylating), EC 2.3.1.41
   10-methyl-undecanoyl-ACP + H+ + Malonyl-[acyl-carrier protein] → 12-methyl-3-oxo-tridecanoyl-ACP + acyl carrier protein + CO2  (cytosol)
   Genes: g.1356.peg.504 and g.1356.peg.615

4. 12-methyl-3-oxo-tridecanoyl-ACPNADP+ oxidoreductase, EC 1.1.1.100
   12-methyl-3-oxo-tridecanoyl-ACP + H+ + NADPH ⇌ 12-methyl-3-hydroxy-tridecanoyl-ACP + NADP+  (cytosol)
   Genes: g.1356.peg.245 or g.1356.peg.704 or g.1356.peg.2944 or g.1356.peg.2855

5. 3-oxoacyl-[acyl-carrier-protein] synthase (n-C12:0), EC 2.3.1.41
   Decanoyl-ACP (n-C10:0ACP) + H+ + Malonyl-[acyl-carrier protein] → 3-Oxododecanoyl-[acyl-carrier protein] + acyl carrier protein + CO2  (cytosol)
   Genes: g.1356.peg.615 and g.1356.peg.504

6. 3-oxoacyl-[acyl-carrier-protein] reductase (n-C12:0), EC 1.1.1.100
   3-Oxododecanoyl-[acyl-carrier protein] + H+ + NADPH ⇌ (R)-3-Hydroxydodecanoyl-[acyl-carrier protein] + NADP+  (cytosol)
   Genes: g.1356.peg.2944 or g.1356.peg.2855 or g.1356.peg.704 or g.1356.peg.245

7. 3-oxoacyl-[acyl-carrier-protein] synthase (n-C12:1), EC 2.3.1.41
   cis-dec-3-enoyl-[acyl-carrier protein] (n-C10:1) + H+ + Malonyl-[acyl-carrier protein] → 3-oxo-cis-dodec-5-enoyl-[acyl-carrier protein] + acyl carrier protein + CO2  (cytosol)

8. 12-methyl-tridecanoyl-ACPmalonyl-[acyl-carrier-protein] C-acyltransferase (decarboxylating), EC 2.3.1.41
   12-methyl-tridecanoyl-ACP + H+ + Malonyl-[acyl-carrier protein] → 14-methyl-3-oxo-pentadecanoyl-ACP + acyl carrier protein + CO2  (cytosol)
   Genes: g.1356.peg.504 and g.1356.peg.615

9. 14-methyl-3-oxo-pentadecanoyl-ACPNADP+ oxidoreductase, EC 1.1.1.100
   14-methyl-3-oxo-pentadecanoyl-ACP + H+ + NADPH ⇌ 14-methyl-3-hydroxy-pentadecanoyl-ACP + NADP+  (cytosol)
   Genes: g.1356.peg.704 or g.1356.peg.245 or g.1356.peg.2855 or g.1356.peg.2944

10. 3-oxoacyl-[acyl-carrier-protein] synthase (n-C14:0), EC 2.3.1.41
   Dodecanoyl-ACP (n-C12:0ACP) + H+ + Malonyl-[acyl-carrier protein] → 3-Oxotetradecanoyl-[acyl-carrier protein] + acyl carrier protein + CO2  (cytosol)
   Genes: g.1356.peg.615 and g.1356.peg.504

11. 3-oxoacyl-[acyl-carrier-protein] reductase (n-C14:0), EC 1.1.1.100
   3-Oxotetradecanoyl-[acyl-carrier protein] + H+ + NADPH ⇌ (R)-3-Hydroxytetradecanoyl-[acyl-carrier protein] + NADP+  (cytosol)
   Genes: g.1356.peg.704 or g.1356.peg.245 or g.1356.peg.2944 or g.1356.peg.2855

12. 3-oxoacyl-[acyl-carrier-protein] synthase (n-C16:0), EC 2.3.1.41
   H+ + Malonyl-[acyl-carrier protein] + Myristoyl-ACP (n-C14:0ACP) → 3-Oxohexadecanoyl-[acyl-carrier protein] + acyl carrier protein + CO2  (cytosol)
   Genes: g.1356.peg.504 and g.1356.peg.615

13. 3-oxoacyl-[acyl-carrier-protein] reductase (n-C16:0), EC 1.1.1.100
   3-Oxohexadecanoyl-[acyl-carrier protein] + H+ + NADPH ⇌ R-3-hydroxypalmitoyl-[acyl-carrier protein] + NADP+  (cytosol)
   Genes: g.1356.peg.704 or g.1356.peg.245 or g.1356.peg.2944 or g.1356.peg.2855

14. 3-oxoacyl-[acyl-carrier-protein] synthase (n-C16:1), EC 2.3.1.41
   H+ + Malonyl-[acyl-carrier protein] + cis-tetradec-7-enoyl-[acyl-carrier protein] (n-C14:1) → 3-oxo-cis-palm-9-eoyl-[acyl-carrier protein] + acyl carrier protein + CO2  (cytosol)

15. 3-oxoacyl-[acyl-carrier-protein] synthase (n-C18:0), EC 2.3.1.41
   H+ + Malonyl-[acyl-carrier protein] + Palmitoyl-ACP (n-C16:0ACP) → 3-Oxooctadecanoyl-[acyl-carrier protein] + acyl carrier protein + CO2  (cytosol)
   Genes: g.1356.peg.504 and g.1356.peg.615

16. 3-oxoacyl-[acyl-carrier-protein] reductase (n-C18:0), EC 1.1.1.100
   3-Oxooctadecanoyl-[acyl-carrier protein] + H+ + NADPH ⇌ (R)-3-Hydroxyoctadecanoyl-[acyl-carrier protein] + NADP+  (cytosol)
   Genes: g.1356.peg.2855 or g.1356.peg.2944 or g.1356.peg.704 or g.1356.peg.245

17. 3-oxoacyl-[acyl-carrier-protein] synthase (n-C18:1), EC 2.3.1.41
   H+ + cis-hexadec-9-enoyl-[acyl-carrier protein] (n-C16:1) + Malonyl-[acyl-carrier protein] → 3-oxo-cis-vacc-11-enoyl-[acyl-carrier protein] + acyl carrier protein + CO2  (cytosol)

18. 2-methylpropionyl-ACPmalonyl-[acyl-carrier-protein] C-acyltransferase (decarboxylating), EC 2.3.1.41
   2-methylpropionyl-ACP,isobutyryl-ACP + H+ + Malonyl-[acyl-carrier protein] → 4-methyl-3-oxo-pentanoyl-ACP + acyl carrier protein + CO2  (cytosol)
   Genes: g.1356.peg.615 and g.1356.peg.504

19. 4-methyl-3-oxo-pentanoyl-ACPNADP+ oxidoreductase, EC 1.1.1.100
   4-methyl-3-oxo-pentanoyl-ACP + H+ + NADPH ⇌ 4-methyl-3-hydroxy-pentanoyl-ACP + NADP+  (cytosol)
   Genes: g.1356.peg.245 or g.1356.peg.704 or g.1356.peg.2855 or g.1356.peg.2944

20. 3-methylbutanoyl-ACPmalonyl-[acyl-carrier-protein] C-acyltransferase (decarboxylating), EC 2.3.1.41
   3-methylbutanoyl-ACP,isovaleryl-ACP + H+ + Malonyl-[acyl-carrier protein] → 5-methyl-3-oxo-hexanoyl-ACP + acyl carrier protein + CO2  (cytosol)
   Genes: g.1356.peg.504 and g.1356.peg.615

21. 5-methyl-3-oxo-hexanoyl-ACPNADP+ oxidoreductase, EC 1.1.1.100
   5-methyl-3-oxo-hexanoyl-ACP + H+ + NADPH ⇌ 5-methyl-3-hydroxy-hexanoyl-ACP + NADP+  (cytosol)
   Genes: g.1356.peg.2944 or g.1356.peg.2855 or g.1356.peg.245 or g.1356.peg.704

22. 5-methyl-3-hydroxy-hexanoyl-ACP hydro-lyase, EC 4.2.1.59
   5-methyl-3-hydroxy-hexanoyl-ACP → 5-methyl-trans-hex-2-enoyl-ACP + H2O  (cytosol)

23. 5-methyl-trans-hex-2-enoyl-ACPNAD+ oxidoreductase (A-specific), EC 1.3.1.9
   5-methyl-trans-hex-2-enoyl-ACP + H+ + NADH → 5-methyl-hexanoyl-ACP + NAD+  (cytosol)

24. 5-methyl-hexanoyl-ACPmalonyl-[acyl-carrier-protein] C-acyltransferase (decarboxylating), EC 2.3.1.41
   5-methyl-hexanoyl-ACP + H+ + Malonyl-[acyl-carrier protein] → 7-methyl-3-oxo-octanoyl-ACP + acyl carrier protein + CO2  (cytosol)
   Genes: g.1356.peg.615 and g.1356.peg.504

25. 7-methyl-3-oxo-octanoyl-ACPNADP+ oxidoreductase, EC 1.1.1.100
   7-methyl-3-oxo-octanoyl-ACP + H+ + NADPH ⇌ 7-methyl-3-hydroxy-octanoyl-ACP + NADP+  (cytosol)
   Genes: g.1356.peg.704 or g.1356.peg.245 or g.1356.peg.2944 or g.1356.peg.2855

26. 7-methyl-3-hydroxy-octanoyl-ACP hydro-lyase, EC 4.2.1.59
   7-methyl-3-hydroxy-octanoyl-ACP → 7-methyl-trans-oct-2-enoyl-ACP + H2O  (cytosol)

27. 7-methyl-trans-oct-2-enoyl-ACPNAD+ oxidoreductase (A-specific), EC 1.3.1.9
   7-methyl-trans-oct-2-enoyl-ACP + H+ + NADH → 7-methyl-octanoyl-ACP + NAD+  (cytosol)

28. 7-methyl-octanoyl-ACPmalonyl-[acyl-carrier-protein] C-acyltransferase (decarboxylating), EC 2.3.1.41
   7-methyl-octanoyl-ACP + H+ + Malonyl-[acyl-carrier protein] → 9-methyl-3-oxo-decanoyl-ACP + acyl carrier protein + CO2  (cytosol)
   Genes: g.1356.peg.504 and g.1356.peg.615

29. 9-methyl-3-oxo-decanoyl-ACPNADP+ oxidoreductase, EC 1.1.1.100
   9-methyl-3-oxo-decanoyl-ACP + H+ + NADPH ⇌ 9-methyl-3-hydroxy-decanoyl-ACP + NADP+  (cytosol)
   Genes: g.1356.peg.2855 or g.1356.peg.2944 or g.1356.peg.245 or g.1356.peg.704

30. 9-methyl-3-hydroxy-decanoyl-ACP hydro-lyase, EC 4.2.1.59
   9-methyl-3-hydroxy-decanoyl-ACP → 9-methyl-trans-dec-2-enoyl-ACP + H2O  (cytosol)

31. 9-methyl-trans-dec-2-enoyl-ACPNAD+ oxidoreductase (A-specific), EC 1.3.1.9
   9-methyl-trans-dec-2-enoyl-ACP + H+ + NADH → 9-methyl-decanoyl-ACP + NAD+  (cytosol)

32. 9-methyl-decanoyl-ACPmalonyl-[acyl-carrier-protein] C-acyltransferase (decarboxylating), EC 2.3.1.41
   9-methyl-decanoyl-ACP + H+ + Malonyl-[acyl-carrier protein] → 11-methyl-3-oxo-dodecanoyl-ACP + acyl carrier protein + CO2  (cytosol)
   Genes: g.1356.peg.615 and g.1356.peg.504

33. 11-methyl-3-oxo-dodecanoyl-ACPNADP+ oxidoreductase, EC 1.1.1.100
   11-methyl-3-oxo-dodecanoyl-ACP + H+ + NADPH ⇌ 11-methyl-3-hydroxy-dodecanoyl-ACP + NADP+  (cytosol)
   Genes: g.1356.peg.2855 or g.1356.peg.2944 or g.1356.peg.704 or g.1356.peg.245

34. 11-methyl-3-hydroxy-dodecanoyl-ACP hydro-lyase, EC 4.2.1.59
   11-methyl-3-hydroxy-dodecanoyl-ACP → 11-methyl-trans-dodec-2-enoyl-ACP + H2O  (cytosol)

35. 11-methyl-trans-dodec-2-enoyl-ACPNAD+ oxidoreductase (A-specific), EC 1.3.1.9
   11-methyl-trans-dodec-2-enoyl-ACP + H+ + NADH → 11-methyl-dodecanoyl-ACP + NAD+  (cytosol)

36. 11-methyl-dodecanoyl-ACPmalonyl-[acyl-carrier-protein] C-acyltransferase (decarboxylating), EC 2.3.1.41
   11-methyl-dodecanoyl-ACP + H+ + Malonyl-[acyl-carrier protein] → 13-methyl-3-oxo-tetra-decanoyl-ACP + acyl carrier protein + CO2  (cytosol)
   Genes: g.1356.peg.504 and g.1356.peg.615

37. 13-methyl-3-oxo-tetra-decanoyl-ACPNADP+ oxidoreductase, EC 1.1.1.100
   13-methyl-3-oxo-tetra-decanoyl-ACP + H+ + NADPH ⇌ 13-methyl-3-hydroxy-tetra-decanoyl-ACP + NADP+  (cytosol)
   Genes: g.1356.peg.2855 or g.1356.peg.2944 or g.1356.peg.245 or g.1356.peg.704

38. 13-methyl-3-hydroxy-tetra-decanoyl-ACP hydro-lyase, EC 4.2.1.59
   13-methyl-3-hydroxy-tetra-decanoyl-ACP → 13-methyl-trans-tetra-dec-2-enoyl-ACP + H2O  (cytosol)

39. 13-methyl-trans-tetra-dec-2-enoyl-ACPNAD+ oxidoreductase (A-specific), EC 1.3.1.9
   13-methyl-trans-tetra-dec-2-enoyl-ACP + H+ + NADH → 13-methyl-tetra-decanoyl-ACP + NAD+  (cytosol)

40. 13-methyl-tetra-decanoyl-ACPmalonyl-[acyl-carrier-protein] C-acyltransferase (decarboxylating), EC 2.3.1.41
   13-methyl-tetra-decanoyl-ACP + H+ + Malonyl-[acyl-carrier protein] → 15-methyl-3-oxo-hexa-decanoyl-ACP + acyl carrier protein + CO2  (cytosol)
   Genes: g.1356.peg.504 and g.1356.peg.615

41. 15-methyl-3-oxo-hexa-decanoyl-ACPNADP+ oxidoreductase, EC 1.1.1.100
   15-methyl-3-oxo-hexa-decanoyl-ACP + H+ + NADPH ⇌ 15-methyl-3-hydroxy-hexa-decanoyl-ACP + NADP+  (cytosol)
   Genes: g.1356.peg.704 or g.1356.peg.245 or g.1356.peg.2944 or g.1356.peg.2855

42. 15-methyl-3-hydroxy-hexa-decanoyl-ACP hydro-lyase, EC 4.2.1.59
   15-methyl-3-hydroxy-hexa-decanoyl-ACP → 15-methyl-trans-hexa-dec-2-enoyl-ACP + H2O  (cytosol)

43. 15mtpalm2eACP[c][e]:nad[c]P+ oxidoreductase (A-specific), EC 1.3.1.10
   15-methyl-trans-hexa-dec-2-enoyl-ACP + H+ + NADPH → 15-methyl-hexa-decanoyl-ACP + NADP+  (cytosol)

44. 4-methyl-3-oxo-hexanoyl-ACPmalonyl-[acyl-carrier-protein] C-acyltransferase (decarboxylating), EC 2.3.1.41
   2-methylbutanoyl-ACP,2-methylbutyryl-ACP + H+ + Malonyl-[acyl-carrier protein] → 4-methyl-3-oxo-hexanoyl-ACP + acyl carrier protein + CO2  (cytosol)
   Genes: g.1356.peg.504 and g.1356.peg.615

45. 4-methyl-3-oxo-hexanoyl-ACPNADP+ oxidoreductase, EC 1.1.1.100
   4-methyl-3-oxo-hexanoyl-ACP + H+ + NADPH ⇌ 4-methyl-3-hydroxy-hexanoyl-ACP + NADP+  (cytosol)
   Genes: g.1356.peg.704 or g.1356.peg.245 or g.1356.peg.2944 or g.1356.peg.2855

46. 4-methyl-3-hydroxy-hexanoyl-ACP hydro-lyase, EC 4.2.1.59
   4-methyl-3-hydroxy-hexanoyl-ACP → 4-methyl-trans-hex-2-enoyl-ACP + H2O  (cytosol)

47. 4-methyl-trans-hex-2-enoyl-ACPNAD+ oxidoreductase (A-specific), EC 1.3.1.9
   4-methyl-trans-hex-2-enoyl-ACP + H+ + NADH → 4-methyl-hexanoyl-ACP + NAD+  (cytosol)

48. 4-methyl-hexanoyl-ACPmalonyl-[acyl-carrier-protein] C-acyltransferase (decarboxylating), EC 2.3.1.41
   4-methyl-hexanoyl-ACP + H+ + Malonyl-[acyl-carrier protein] → 6-methyl-3-oxo-octanoyl-ACP + acyl carrier protein + CO2  (cytosol)
   Genes: g.1356.peg.504 and g.1356.peg.615

49. 6-methyl-3-oxo-octanoyl-ACPNADP+ oxidoreductase, EC 1.1.1.100
   6-methyl-3-oxo-octanoyl-ACP + H+ + NADPH ⇌ 6-methyl-3-hydroxy-octanoyl-ACP + NADP+  (cytosol)
   Genes: g.1356.peg.245 or g.1356.peg.704 or g.1356.peg.2855 or g.1356.peg.2944

50. 6-methyl-3-hydroxy-octanoyl-ACP hydro-lyase, EC 4.2.1.59
   6-methyl-3-hydroxy-octanoyl-ACP → 6-methyl-trans-oct-2-enoyl-ACP + H2O  (cytosol)

51. 6-methyl-trans-oct-2-enoyl-ACPNAD+ oxidoreductase (A-specific), EC 1.3.1.9
   6-methyl-trans-oct-2-enoyl-ACP + H+ + NADH → 6-methyl-octanoyl-ACP + NAD+  (cytosol)

52. 6-methyl-octanoyl-ACPmalonyl-[acyl-carrier-protein] C-acyltransferase (decarboxylating), EC 2.3.1.41
   6-methyl-octanoyl-ACP + H+ + Malonyl-[acyl-carrier protein] → 8-methyl-3-oxo-decanoyl-ACP + acyl carrier protein + CO2  (cytosol)
   Genes: g.1356.peg.615 and g.1356.peg.504

53. 8-methyl-3-oxo-decanoyl-ACPNADP+ oxidoreductase, EC 1.1.1.100
   8-methyl-3-oxo-decanoyl-ACP + H+ + NADPH ⇌ 8-methyl-3-hydroxy-decanoyl-ACP + NADP+  (cytosol)
   Genes: g.1356.peg.245 or g.1356.peg.704 or g.1356.peg.2944 or g.1356.peg.2855

54. 8-methyl-3-hydroxy-decanoyl-ACP hydro-lyase, EC 4.2.1.59
   8-methyl-3-hydroxy-decanoyl-ACP → 8-methyl-trans-dec-2-enoyl-ACP + H2O  (cytosol)

55. 8-methyl-trans-dec-2-enoyl-ACPNAD+ oxidoreductase (A-specific), EC 1.3.1.9
   8-methyl-trans-dec-2-enoyl-ACP + H+ + NADH → 8-methyl-decanoyl-ACP + NAD+  (cytosol)

56. 8-methyl-decanoyl-ACPmalonyl-[acyl-carrier-protein] C-acyltransferase (decarboxylating), EC 2.3.1.41
   8-methyl-decanoyl-ACP + H+ + Malonyl-[acyl-carrier protein] → 10-methyl-3-oxo-dodecanoyl-ACP + acyl carrier protein + CO2  (cytosol)
   Genes: g.1356.peg.615 and g.1356.peg.504

57. 10-methyl-3-oxo-dodecanoyl-ACPNADP+ oxidoreductase, EC 1.1.1.100
   10-methyl-3-oxo-dodecanoyl-ACP + H+ + NADPH ⇌ 10-methyl-3-hydroxy-dodecanoyl-ACP + NADP+  (cytosol)
   Genes: g.1356.peg.704 or g.1356.peg.245 or g.1356.peg.2944 or g.1356.peg.2855

58. 10-methyl-3-hydroxy-dodecanoyl-ACP hydro-lyase, EC 4.2.1.59
   10-methyl-3-hydroxy-dodecanoyl-ACP → 10-methyl-trans-dodec-2-enoyl-ACP + H2O  (cytosol)

59. 10-methyl-trans-dodec-2-enoyl-ACPNAD+ oxidoreductase (A-specific), EC 1.3.1.9
   10-methyl-trans-dodec-2-enoyl-ACP + H+ + NADH → 10-methyl-dodecanoyl-ACP + NAD+  (cytosol)

60. 10-methyl-dodecanoyl-ACPmalonyl-[acyl-carrier-protein] C-acyltransferase (decarboxylating), EC 2.3.1.41
   10-methyl-dodecanoyl-ACP + H+ + Malonyl-[acyl-carrier protein] → 12-methyl-3-oxo-tetra-decanoyl-ACP + acyl carrier protein + CO2  (cytosol)
   Genes: g.1356.peg.615 and g.1356.peg.504

61. 12-methyl-3-oxo-tetra-decanoyl-ACPNADP+ oxidoreductase, EC 1.1.1.100
   12-methyl-3-oxo-tetra-decanoyl-ACP + H+ + NADPH ⇌ 12-methyl-3-hydroxy-tetra-decanoyl-ACP + NADP+  (cytosol)
   Genes: g.1356.peg.704 or g.1356.peg.245 or g.1356.peg.2944 or g.1356.peg.2855

62. 12-methyl-3-hydroxy-tetra-decanoyl-ACP hydro-lyase, EC 4.2.1.59
   12-methyl-3-hydroxy-tetra-decanoyl-ACP → 12-methyl-trans-tetra-dec-2-enoyl-ACP + H2O  (cytosol)

63. 12mtmrs2eACP[c][e]:nad[c]P+ oxidoreductase (A-specific), EC 1.3.1.10
   12-methyl-trans-tetra-dec-2-enoyl-ACP + H+ + NADPH → 12-methyl-tetra-decanoyl-ACP + NADP+  (cytosol)

64. 12-methyl-tetra-decanoyl-ACPmalonyl-[acyl-carrier-protein] C-acyltransferase (decarboxylating), EC 2.3.1.41
   12-methyl-tetra-decanoyl-ACP + H+ + Malonyl-[acyl-carrier protein] → 14-methyl-3-oxo-hexa-decanoyl-ACP + acyl carrier protein + CO2  (cytosol)
   Genes: g.1356.peg.504 and g.1356.peg.615

65. 14-methyl-3-oxo-hexa-decanoyl-ACPNADP+ oxidoreductase, EC 1.1.1.100
   14-methyl-3-oxo-hexa-decanoyl-ACP + H+ + NADPH ⇌ 14-methyl-3-hydroxy-hexa-decanoyl-ACP + NADP+  (cytosol)
   Genes: g.1356.peg.2855 or g.1356.peg.2944 or g.1356.peg.245 or g.1356.peg.704

66. 14-methyl-3-hydroxy-hexa-decanoyl-ACP hydro-lyase, EC 4.2.1.59
   14-methyl-3-hydroxy-hexa-decanoyl-ACP → 14-methyl-trans-hexa-dec-2-enoyl-ACP + H2O  (cytosol)

67. 14-methyl-trans-hexa-dec-2-enoyl-ACPNAD+ oxidoreductase (A-specific), EC 1.3.1.9
   14-methyl-trans-hexa-dec-2-enoyl-ACP + H+ + NADH → 14-methyl-hexa-decanoyl-ACP + NAD+  (cytosol)

68. 4-methyl-pentanoyl-ACPmalonyl-[acyl-carrier-protein] C-acyltransferase (decarboxylating), EC 2.3.1.41
   4-methyl-pentanoyl-ACP + H+ + Malonyl-[acyl-carrier protein] → 6-methyl-3-oxo-heptanoyl-ACP + acyl carrier protein + CO2  (cytosol)
   Genes: g.1356.peg.504 and g.1356.peg.615

69. 6-methyl-3-oxo-heptanoyl-ACPNADP+ oxidoreductase, EC 1.1.1.100
   6-methyl-3-oxo-heptanoyl-ACP + H+ + NADPH ⇌ 6-methyl-3-hydroxy-heptanoyl-ACP + NADP+  (cytosol)
   Genes: g.1356.peg.2944 or g.1356.peg.2855 or g.1356.peg.704 or g.1356.peg.245

70. 3-oxoacyl-[acyl-carrier-protein] synthase (n-C6:0), EC 2.3.1.41
   Butyryl-ACP (n-C4:0ACP) + H+ + Malonyl-[acyl-carrier protein] → 3-Oxohexanoyl-[acyl-carrier protein] + acyl carrier protein + CO2  (cytosol)
   Genes: g.1356.peg.504 and g.1356.peg.615

71. 3-oxoacyl-[acyl-carrier-protein] reductase (n-C6:0), EC 1.1.1.100
   3-Oxohexanoyl-[acyl-carrier protein] + H+ + NADPH ⇌ (R)-3-Hydroxyhexanoyl-[acyl-carrier protein] + NADP+  (cytosol)
   Genes: g.1356.peg.2855 or g.1356.peg.2944 or g.1356.peg.704 or g.1356.peg.245

72. 6-methyl-heptanoyl-ACPmalonyl-[acyl-carrier-protein] C-acyltransferase (decarboxylating), EC 2.3.1.41
   6-methyl-heptanoyl-ACP + H+ + Malonyl-[acyl-carrier protein] → 8-methyl-3-oxo-nonanoyl-ACP + acyl carrier protein + CO2  (cytosol)
   Genes: g.1356.peg.504 and g.1356.peg.615

73. 8-methyl-3-oxo-nonanoyl-ACPNADP+ oxidoreductase, EC 1.1.1.100
   8-methyl-3-oxo-nonanoyl-ACP + H+ + NADPH ⇌ 8-methyl-3-hydroxy-nonanoyl-ACP + NADP+  (cytosol)
   Genes: g.1356.peg.2944 or g.1356.peg.2855 or g.1356.peg.245 or g.1356.peg.704

74. 3-oxoacyl-[acyl-carrier-protein] synthase (n-C8:0), EC 2.3.1.41
   H+ + Hexanoyl-ACP (n-C6:0ACP) + Malonyl-[acyl-carrier protein] → 3-Oxooctanoyl-[acyl-carrier protein] + acyl carrier protein + CO2  (cytosol)
   Genes: g.1356.peg.615 and g.1356.peg.504

75. 3-oxoacyl-[acyl-carrier-protein] reductase (n-C8:0), EC 1.1.1.100
   3-Oxooctanoyl-[acyl-carrier protein] + H+ + NADPH ⇌ (R)-3-Hydroxyoctanoyl-[acyl-carrier protein] + NADP+  (cytosol)
   Genes: g.1356.peg.2944 or g.1356.peg.2855 or g.1356.peg.245 or g.1356.peg.704

76. 8-methyl-nonanoyl-ACPmalonyl-[acyl-carrier-protein] C-acyltransferase (decarboxylating), EC 2.3.1.41
   8-methyl-nonanoyl-ACP + H+ + Malonyl-[acyl-carrier protein] → 10-methyl-3-oxo-undecanoyl-ACP + acyl carrier protein + CO2  (cytosol)
   Genes: g.1356.peg.504 and g.1356.peg.615

77. 10-methyl-3-oxo-undecanoyl-ACPNADP+ oxidoreductase, EC 1.1.1.100
   10-methyl-3-oxo-undecanoyl-ACP + H+ + NADPH ⇌ 10-methyl-3-hydroxy-undecanoyl-ACP + NADP+  (cytosol)
   Genes: g.1356.peg.704 or g.1356.peg.245 or g.1356.peg.2944 or g.1356.peg.2855

78. enoyl-[acyl-carrier-protein] reductase (NADH) (n-C12:1), EC 1.3.1.9
   H+ + NADH + trans-3-cis-5-dodecenoyl-[acyl-carrier protein] → cis-dodec-5-enoyl-[acyl-carrier protein] (n-C12:1) + NAD+  (cytosol)

79. 3-oxoacyl-[acyl-carrier-protein] synthase (n-C14:1), EC 2.3.1.41
   cis-dodec-5-enoyl-[acyl-carrier protein] (n-C12:1) + H+ + Malonyl-[acyl-carrier protein] → 3-oxo-cis-myristol-7-eoyl-[acyl-carrier protein] + acyl carrier protein + CO2  (cytosol)

80. fatty-acid--CoA ligase (tetradecanoate)
   ATP + CoA + tetradecanoate (n-C14:0) ⇌ AMP + Diphosphate + Tetradecanoyl-CoA (n-C14:0CoA)  (cytosol)
   Genes: g.1356.peg.1390 or g.1356.peg.1558 or g.1356.peg.1898 or g.1356.peg.2632

81. C160 Fatty Acid Activation, EC 6.2.1.3
   ATP + CoA + Hexadecanoate (n-C16:0) → AMP + Palmitoyl-CoA (n-C16:0CoA) + Diphosphate  (cytosol)
   Genes: g.1356.peg.1898 or g.1356.peg.2632 or g.1356.peg.1558 or g.1356.peg.1390

82. Fatty-Acid- Coenzyme A Ligase (Hexadecenoate)
   ATP + CoA + Hexadecenoate (n-C16:1) ⇌ AMP + Hexadecenoyl-CoA (n-C16:1CoA) + Diphosphate  (cytosol)
   Genes: g.1356.peg.1390 or g.1356.peg.1558 or g.1356.peg.2632 or g.1356.peg.1898

83. C180 Fatty Acid Activation, EC 6.2.1.3
   ATP + CoA + octadecanoate (n-C18:0) → AMP + Diphosphate + Stearoyl-CoA (n-C18:0CoA)  (cytosol)
   Genes: g.1356.peg.1898 or g.1356.peg.2632 or g.1356.peg.1558 or g.1356.peg.1390

84. C181 Fatty Acid Activation, EC 6.2.1.3
   ATP + CoA + octadecenoate (n-C18:1) → AMP + Octadecenoyl-CoA (n-C18:1CoA) + Diphosphate  (cytosol)
   Genes: g.1356.peg.1898 or g.1356.peg.2632 or g.1356.peg.1390 or g.1356.peg.1558

85. fatty-acid--CoA ligase (ANTEISO15), EC 6.2.1.3
   ATP + CoA + Fatty acid (Anteiso-C15:0) ⇌ fa4coa,Anteiso-C15:0 CoA Anteisopentadecanoyl-CoA + AMP + Diphosphate  (cytosol)
   Genes: g.1356.peg.1898 or g.1356.peg.2632 or g.1356.peg.1558 or g.1356.peg.1390

86. fatty-acid--CoA ligase (ANTEISO17), EC 6.2.1.3
   ATP + CoA + Fatty acid (Anteiso-C17:0) ⇌ fa12coa,Anteiso-C17:0 CoA Anteisoheptadecanoyl-CoA + AMP + Diphosphate  (cytosol)
   Genes: g.1356.peg.1898 or g.1356.peg.2632 or g.1356.peg.1558 or g.1356.peg.1390

87. fatty-acid--CoA ligase (ISO14), EC 6.2.1.3
   ATP + CoA + Fatty acid (Iso-C14:0) ⇌ AMP + fa1coa,Iso-C14:0 CoA Isotetradecanoyl-CoA + Diphosphate  (cytosol)
   Genes: g.1356.peg.2632 or g.1356.peg.1898 or g.1356.peg.1390 or g.1356.peg.1558

88. fatty-acid--CoA ligase (ISO15), EC 6.2.1.3
   ATP + CoA + Fatty acid (Iso-C15:0) ⇌ AMP + fa3coa,Iso-C15:0 CoA Isopentadecanoyl-CoA + Diphosphate  (cytosol)
   Genes: g.1356.peg.1390 or g.1356.peg.1558 or g.1356.peg.2632 or g.1356.peg.1898

89. fatty-acid--CoA ligase (ISO16), EC 6.2.1.3
   ATP + CoA + Fatty acid (iso-C16:0) ⇌ AMP + fa6coa,Iso-C16:0 CoA Isohexadecanoyl-CoA + Diphosphate  (cytosol)
   Genes: g.1356.peg.1558 or g.1356.peg.1390 or g.1356.peg.2632 or g.1356.peg.1898

90. fatty-acid--CoA ligase (ISO17), EC 6.2.1.3
   ATP + CoA + Fatty acid (Iso-C17:0) ⇌ AMP + fa11coa, Iso-C17:0 CoA Isoheptadecanoyl-CoA + Diphosphate  (cytosol)
   Genes: g.1356.peg.1898 or g.1356.peg.2632 or g.1356.peg.1390 or g.1356.peg.1558

91. 3-hydroxyacyl-CoA dehydrogenase (acetoacetyl-CoA), EC 1.1.1.35
   Acetoacetyl-CoA + H+ + NADH ⇌ (S)-3-hydroxybutanoyl-CoA(4-) + NAD+  (cytosol)
   Genes: (g.1356.peg.2522 and unknown gene) or g.1356.peg.2522

92. 3-hydroxyacyl-CoA dehydrogenase (3-oxohexanoyl-CoA), EC 1.1.1.35
   3-Oxohexanoyl-CoA + H+ + NADH ⇌ (S)-3-Hydroxyhexanoyl-CoA + NAD+  (cytosol)
   Genes: (unknown gene and g.1356.peg.2522) or g.1356.peg.2522

93. 3-hydroxyacyl-CoA dehydrogenase (3-oxooctanoyl-CoA), EC 1.1.1.35
   3-Oxooctanoyl-CoA + H+ + NADH ⇌ (S)-3-Hydroxyoctanoyl-CoA + NAD+  (cytosol)
   Genes: (unknown gene and g.1356.peg.2522) or g.1356.peg.2522

94. 3-hydroxyacyl-CoA dehydrogenase (3-oxodecanoyl-CoA), EC 1.1.1.35
   3-Oxodecanoyl-CoA + H+ + NADH ⇌ (S)-3-Hydroxydecanoyl-CoA + NAD+  (cytosol)
   Genes: (g.1356.peg.2522 and unknown gene) or g.1356.peg.2522

95. 3-hydroxyacyl-CoA dehydrogenase (3-oxododecanoyl-CoA), EC 1.1.1.35
   3-Oxododecanoyl-CoA + H+ + NADH ⇌ (S)-3-Hydroxydodecanoyl-CoA + NAD+  (cytosol)
   Genes: (unknown gene and g.1356.peg.2522) or g.1356.peg.2522

96. 3-hydroxyacyl-CoA dehydrogenase (3-oxotetradecanoyl-CoA), EC 1.1.1.35
   3-Oxotetradecanoyl-CoA + H+ + NADH ⇌ (S)-3-Hydroxytetradecanoyl-CoA + NAD+  (cytosol)
   Genes: (unknown gene and g.1356.peg.2522) or g.1356.peg.2522

97. 3-hydroxyacyl-CoA dehydrogenase (3-oxohexadecanoyl-CoA), EC 1.1.1.35
   3-oxopalmitoyl-CoA(4-) + H+ + NADH ⇌ (S)-3-Hydroxyhexadecanoyl-CoA + NAD+  (cytosol)
   Genes: (unknown gene and g.1356.peg.2522) or g.1356.peg.2522

98. 3-hydroxyacyl-CoA dehydrogenase (2-Methylacetoacetyl-CoA), EC 1.1.1.35
   (2S,3S)-3-hydroxy-2-methylbutanoyl-CoA(4-) + NAD+ ⇌ 2-methylacetoacetyl-CoA(4-) + H+ + NADH  (cytosol)
   Genes: (g.1356.peg.2522 and unknown gene) or g.1356.peg.2522

99. 3-hydroxyadipyl-CoA dehydrogenase (NADH), EC 1.1.1.35
   (3S)-3-Hydroxyadipyl-CoA + NAD+ → H+ + NADH + 3-Oxoadipyl-CoA  (cytosol)
   Genes: (unknown gene and g.1356.peg.2522) or g.1356.peg.2522

100. beta-ketoacyl-ACP synthase, EC 2.3.1.41
   Acetyl-ACP + H+ + Malonyl-[acyl-carrier protein] → acyl carrier protein + Acetoacetyl-ACP + CO2  (cytosol)
   Genes: g.1356.peg.504 and g.1356.peg.615

101. 3-oxoacyl-[acyl-carrier-protein] reductase (n-C4:0), EC 1.1.1.100
   Acetoacetyl-ACP + H+ + NADPH ⇌ (3R)-3-Hydroxyacyl-[acyl-carrier protein] + NADP+  (cytosol)
   Genes: g.1356.peg.2944 or g.1356.peg.2855 or g.1356.peg.245 or g.1356.peg.704

102. Fatty acid biosynthesis (n-C18:0)
   Acetoacetyl-ACP + 23 H+ + 7 Malonyl-[acyl-carrier protein] + 16 NADPH → 7 acyl carrier protein + 7 CO2 + 8 H2O + 16 NADP+ + Octadecanoyl-ACP (n-C18:0ACP)  (cytosol)

Subsystem: Fatty acid synthesis